Inorganic Sulfur Assimilation in Buchnera aphidicola str. APS (Acyrthosiphon pisum)
Subsystem of Buchnera_aphidicola_str._APS_(Acyrthosiphon_pisum)_SEED_model (yw595/SEED), a genome-scale metabolic model of Buchnera aphidicola str. APS (Acyrthosiphon pisum). It holds 6 reactions and 8 genes.

1. ATP:sulfate adenylyltransferase (rxn00379), EC 2.7.7.4
   ATP + Sulfate + H+ <=> PPi + APS  (cytosol)
   Genes: peg.403 and peg.404

2. ATP:adenylylsulfate 3'-phosphotransferase (rxn00361), EC 2.7.1.25
   ATP + APS <=> ADP + 3-phosphoadenylylsulfate  (cytosol)
   Genes: peg.402

3. adenosine 3',5'-bisphosphate,sulfite:oxidized-thioredoxin oxidoreductase (rxn05239), EC 1.8.4.8
   3-phosphoadenylylsulfate + trdrd => Adenosine 3-5-bisphosphate + Sulfite + trdox  (cytosol)
   Genes: peg.406

4. Adenosine 3',5'-bisphosphate 3'(2')-phosphohydrolase (rxn00137), EC 3.1.3.7
   H2O + Adenosine 3-5-bisphosphate => Phosphate + AMP + H+  (cytosol)
   Genes: peg.533

5. hydrogen-sulfide:NADP+ oxidoreductase (rxn00623), EC 1.8.2.2
   3 NADPH + 4 H+ + Sulfite => 3 H2O + 3 NADP + H2S  (cytosol)
   Genes: peg.407 and peg.408

6. Ferredoxin:NADP+ oxidoreductase (rxn05937), EC 1.18.1.2
   NADP + H+ + Reducedferredoxin <=> NADPH + Oxidizedferredoxin  (cytosol)
   Genes: peg.552